One subsystem of Gut microbiome atlas model msp_0030, a genome-scale metabolic model of Klebsiella pneumoniae (metagenomic species pangenome msp_0030): 3 reactions.
The model file names no subsystems; reactions are grouped by the subsystem or pathway that their identifiers have in BiGG, VMH, KEGG or MetaCyc, so a group may be only a fragment of its pathway.

1. rxn07573, EC 1.1.1.-
   NADPH + H+ + 3-Oxostearoyl-CoA → NADP + 3-Hydroxystearoyl-CoA  (cytosol)

2. rxn07725, EC 4.2.1.-
   H2O + (2E,6Z,9Z,12Z,15Z,18Z,21Z)-Tetracosahepta-2,6,9,12,15,18,21-enoyl- CoA → (6Z,9Z,12Z,15Z,18Z,21Z)-3-Hydroxytetracosahexa-6,9,12,15,18,21- enoyl-CoA  (cytosol)

3. rxn07741, EC 4.2.1.-
   H2O + (2E,6Z,9Z,12Z,15Z,18Z)-Tetracosahexa-2,6,9,12,15,18-enoyl-CoA → (6Z,9Z,12Z,15Z,18Z)-3-Hydroxytetracosapenta-6,9,12,15,18-enoyl-CoA  (cytosol)

Subsystem: Biosynthesis of unsaturated fatty acids